One subsystem of Lactobacillus fuchuensis DSM 14340 = JCM 11249 (Tjmoutinho/Lactobacillus), a genome-scale metabolic model of Latilactobacillus fuchuensis DSM 14340 = JCM 11249: 3 reactions.
The model file names no subsystems; reactions are grouped by the subsystem or pathway that their identifiers have in BiGG, VMH, KEGG or MetaCyc, so a group may be only a fragment of its pathway.

1. rxn03012, EC 3.5.99.-
   L-2-Amino-6-oxopimelate -> H2O + H+ + tetrahydrodipicolinate  (cytosol)

2. UDP-N-acetylmuramoyl-L-alanyl-D-glutamate:(L)-meso-2,6-diaminoheptanedioate gamma-ligase (ADP-forming), EC 6.3.2.13
   ATP + meso-2,6-Diaminopimelate + UDP-N-acetylmuramoyl-L-alanyl-D-glutamate -> ADP + Phosphate + H+ + UDP-N-acetylmuramoyl-L-alanyl-D-gamma-glutamyl-meso-2-6-diaminopimelate  (cytosol)

3. UDP-N-acetylmuramoyl-L-alanyl-D-glutamyl-meso-2,6-diaminoheptanedioate:D-alanyl-D-alanine ligase(ADP-forming), EC 6.3.2.10, 6.3.2.15
   ATP + Ala-Ala + UDP-N-acetylmuramoyl-L-alanyl-D-gamma-glutamyl-meso-2-6-diaminopimelate -> ADP + Phosphate + H+ + UDP-N-acetylmuramoyl-L-alanyl-D-glutamyl-6-carboxy-L-lysyl-D-alanyl- D-alanine  (cytosol)

Subsystem: Lysine biosynthesis